Pseudomonas_aeruginosa_F63912_SEED_model (liaochen1988/Source_code_for_Pseudomonas_Metabolomics_Paper): Exchange and demand reactions
Organism: Pseudomonas aeruginosa
93 reactions.

Boundary reactions, extracellular_0, both ways: H+; Fumarate; Urea; Succinate; L-methionine R-oxide; Pb; Glycine; PPi; Salicin; L-Proline; Na+; Cd2+; Cbl; L-Lysine; Cadaverine; GLUM; D-Fructose; H2O; L-Glutamate; Ubiquinone-8; Ubiquinol-8; Cu2+; Glycerol-3-phosphate; D-Mannitol; (R)-3-Hydroxybutanoate; NH3; L-Arginine; Ornithine; hexanesulfonate; Malonate; Maltose; Nicotinamide ribonucleotide; Glycerol; GABA; L-Methionine; Zn2+; Palmitate; L-Histidine; Sucrose; ethanesulfonate; Dulcose; Taurine; D-Serine; Spermidine; L-Serine; D-Methionine; N-Acetyl-D-glucosamine; L-Alanine; Ursin; Putrescine; XAN; Allantoin; Sorbitol; D-Alanine; Cytosine; Mg; K+; D-Mannose; Thiamin; L-Lactate; Isethionate; butanesulfonate; Phosphate; L-Tryptophan; Sulfate; fe3; Myristic acid; Mn2+; Co2+; L-Methionine S-oxide; Hg2+; Aminoethanol; L-Cysteate; D-Glucose; MOPS; TRHL; HYXN; Sulfoacetate; H2S2O3; L-Tyrosine; O2; Choline; methanesulfonate; Uracil; ocdca; L-Phenylalanine; L-Malate; CO2; 4-Hydroxy-benzylalcohol; Ca2+; Cl-.
Boundary reactions, cytosol_0, both ways: glycogen(n-1); Biomass.